Carbon fixation pathways in prokaryotes in Buchnera aphidicola subsp. Acyrthosiphon pisum (strain TLW03)
Subsystem of Path2Models BMID000000141053, a genome-scale metabolic model of Buchnera aphidicola subsp. Acyrthosiphon pisum (strain TLW03). It holds 8 reactions and 13 genes.
The model assigns no subsystems; reactions are grouped by the KEGG pathway of their KEGG reaction, so a group may be only a fragment of its pathway. Arrows are two-way because the pipeline did not curate directions.

reaction | equation | compartment | EC | gene rule | PMID
MNXR390_i: ATP:acetate phosphotransferase | acetyl phosphate(2-) + ADP ⇌ acetate + ATP | intracellular | 2.7.2.1, 2.7.2.15 | CWQ_00930 or MetaCyc_BU175_MONOMER | -
MNXR3644_i: 5-methyltetrahydrofolate:NAD+ oxidoreductase | H(+) + NADH(2-) + (6R)-5,10-methylenetetrahydrofolate ⇌ 5-methyltetrahydrofolate(2-) + NAD(+) | intracellular | 1.5.1.20 | CWQ_00230 or MetaCyc_BU046_MONOMER | -
MNXR3642_i: 5,10-methylenetetrahydrofolate:NADP+ oxidoreductase | (6R)-5,10-methylenetetrahydrofolate + NADP(+) ⇌ (6R)-5,10-methenyltetrahydrofolate + NADPH | intracellular | 1.5.1.5 | CWQ_02605 or MetaCyc_BU486_MONOMER | -
MNXR3641_i: 5,10-Methenyltetrahydrofolate 5-hydrolase (decyclizing) | H2O + (6R)-5,10-methenyltetrahydrofolate ⇌ H(+) + 10-formyltetrahydrofolate(2-) | intracellular | 3.5.4.9, 6.3.4.3 | CWQ_02605 or MetaCyc_BU486_MONOMER | -
MNXR3972_i: 2-oxoglutarate:ferredoxin oxidoreductase (decarboxylating) | 2 H(+) + CO(2) + 2 reduced ferredoxin + succinyl-CoA(5-) ⇌ CoA + 2 oxidized ferredoxin + 2-oxoglutarate | intracellular | 1.2.7.3 | CWQ_01110 or CWQ_01610 or CWQ_01615 | -
MNXR56605_i: pyruvate:ferredoxin 2-oxidoreductase (CoA-acetylating) | H(+) + CO(2) + reduced ferredoxin + acetyl-CoA(4-) ⇌ CoA + oxidized ferredoxin + pyruvate | intracellular | 1.2.7.-, 1.2.7.1 | CWQ_01100 or CWQ_01105 or CWQ_01110 | -
MNXR4414_i: ATP:pyruvate,water phosphotransferase | H2O + pyruvate + ATP ⇌ 2 H(+) + AMP + phosphoenolpyruvate + phosphate | intracellular | 2.7.9.2 | CWQ_01700 | -
MNXR4502_i: acetyl-CoA:phosphate acetyltransferase | CoA + acetyl phosphate(2-) ⇌ acetyl-CoA(4-) + phosphate | intracellular | 2.3.1.8 | MetaCyc_BU176_MONOMER | -